Purine catabolism in Enterococcus sp GMD4E
Subsystem of AGORA2 Enterococcus sp GMD4E, a genome-scale metabolic model of Enterococcus sp GMD4E, version 2.01. It holds 7 reactions and 6 genes.

reaction | equation | compartment | EC | gene rule | PMID
5AIZCDC: 5aizc decarboxylase | 5-amino-1-(5-phospho-D-ribosyl)imidazole-4-carboxylate + proton -> 5-amino-1-(5-phospho-D-ribosyl)imidazole + Carbon dioxide | cytosol | 4.1.1.21 | (GMD4E_RS19245 and GMD4E_RS19240) or GMD4E_RS19240 or GMD4E_RS19245 | -
PUNP2: Purine-Nucleoside Phosphorylase (Deoxyadenosine) | 2-deoxyadenosine + hydrogenphosphate <-> 2-Deoxy-D-ribose 1-phosphate + Adenine | cytosol | 2.4.2.1 | GMD4E_RS19740 or GMD4E_RS19735 | -
PUNP4: Purine-Nucleoside Phosphorylase (Deoxyguanosine) | Deoxyguanosine + hydrogenphosphate <-> 2-Deoxy-D-ribose 1-phosphate + Guanine | cytosol | 2.4.2.1, 2.4.2.4 | GMD4E_RS19740 or GMD4E_RS19735 | -
PUNP6: Purine-Nucleoside Phosphorylase (Deoxyinosine) | Deoxyinosine + hydrogenphosphate <-> 2-Deoxy-D-ribose 1-phosphate + Hypoxanthine | cytosol | 2.4.2.1, 2.4.2.4 | GMD4E_RS19735 or GMD4E_RS19740 | -
PUNP5: Purine-Nucleoside Phosphorylase (Inosine) | Inosine + hydrogenphosphate <-> Hypoxanthine + alpha-D-Ribose 1-phosphate | cytosol | 2.4.2.1, 2.4.2.15 | GMD4E_RS19740 or GMD4E_RS19735 | -
PUNP3: Purine-Nucleoside Phosphorylase (Guanosine) | Guanosine + hydrogenphosphate <-> Guanine + alpha-D-Ribose 1-phosphate | cytosol | 2.4.2.1, 2.4.2.15 | GMD4E_RS19735 or GMD4E_RS19740 | -
XPPT: xanthine phosphoribosyltransferase | 5-Phospho-alpha-D-ribose 1-diphosphate + Xanthine -> Diphosphate + Xanthosine 5-phosphate | cytosol | 2.4.2.22, 2.4.2.8 | GMD4E_RS13420 or GMD4E_RS19255 | -